Heme synthesis in Eubacterium hallii L2-7
Subsystem of AGORA 1.03 Eubacterium hallii L2-7, a genome-scale metabolic model of Eubacterium hallii L2-7. It holds 4 reactions and 4 genes.

1. Coproporphyrinogen Oxidase (O2 Required), EC 1.3.3.3
   Coproporphyrinogen III + 2 H+ + O2 -> 2 CO2 + 2 H2O + Protoporphyrinogen IX  (cytosol)
   Genes: g.1364.peg.501

2. glutamate-1-semialdehyde aminotransferase, EC 5.4.3.8
   L-Glutamate 1-semialdehyde <-> 5-Amino-4-oxopentanoate  (cytosol)
   Genes: g.1364.peg.1999

3. Porphobilinogen Synthase, EC 4.2.1.24
   2 5-Amino-4-oxopentanoate -> 2 H2O + H+ + Porphobilinogen  (cytosol)
   Genes: g.1364.peg.2072

4. Hydroxymethylbilane Synthase, EC 2.5.1.61, 4.3.1.8
   H2O + 4 Porphobilinogen -> Hydroxymethylbilane + 4 Ammonium  (cytosol)
   Genes: g.1364.peg.1781

Genes: g.1364.peg.501, g.1364.peg.1999, g.1364.peg.1781, g.1364.peg.2072